Sterol Biosynthesis in an organism or community that the file does not name
Subsystem of bin_37_operams (gzampieri/coco_paper), a genome-scale metabolic model of an organism or community that the file does not name. It holds 3 reactions and 1 gene.
The model file names no subsystems; reactions are grouped by the subsystem or pathway that their identifiers have in BiGG, VMH, KEGG or MetaCyc, so a group may be only a fragment of its pathway.

1. Mevalonate kinase  atp, EC 2.7.1.36
   ATP + R Mevalonate => ADP + H+ + R 5 Phosphomevalonate  (cytosol)
   Genes: bin_37_operams__2_215

2. Phosphomevalonate kinase, EC 2.7.4.2
   ATP + R 5 Phosphomevalonate => ADP + R 5 Diphosphomevalonate  (cytosol)

3. Diphosphomevalonate decarboxylase, EC 4.1.1.33
   ATP + R 5 Diphosphomevalonate => ADP + CO2 + Isopentenyl diphosphate + Phosphate  (cytosol)